AGORA2 Enterococcus faecalis B56765: Glyoxylate and dicarboxylate metabolism
Organism: Enterococcus faecalis B56765
3 reactions and 2 genes.

1. Phosphoglycolate Phosphatase, EC 3.1.3.18
   2-phosphonatoglycolate(3-) + Water => glycolate + hydrogenphosphate  (cytosol)
   Genes: Q97_RS18885

2. tartronate semialdehyde reductase irreversible
   2-Hydroxy-3-oxopropanoate + proton + Nicotinamide adenine dinucleotide - reduced => D-glycerate + Nicotinamide adenine dinucleotide  (cytosol)
   Genes: Q97_RS04340

3. tartronate semialdehyde reductase, NADP, EC 1.1.1.60
   2-Hydroxy-3-oxopropanoate + proton + Nicotinamide adenine dinucleotide phosphate - reduced <=> D-glycerate + Nicotinamide adenine dinucleotide phosphate  (cytosol)
   Genes: Q97_RS04340